Pathway: Microbial metabolism in diverse environments - Escherichia coli ATCC 8739 (part 2 of 2)
KEGG pathway ecl01120
Organism: Escherichia coli ATCC 8739 (Prokaryotes > Bacteria > Enterobacteria > Escherichia)
Derived from the reference map by orthology, which does not show that the pathway is active here.

## Further reactions
* Pyruvate <=> Acetyl-CoA. Pyruvate + CoA + NAD+ <=> Acetyl-CoA + CO2 + NADH + H+ (R00209, EC 1.2.1.104). Catalysed by pyruvate dehydrogenase E1 component: EcolC_3545; dihydrolipoyl dehydrogenase: EcolC_3543; pyruvate dehydrogenase E2 component (dihydrolipoyllysine-residue acetyltransferase): EcolC_3544.
* Pyruvate <=> Acetyl-CoA. Acetyl-CoA + Formate <=> CoA + Pyruvate (R00212, EC 2.3.1.54). Catalysed by formate C-acetyltransferase: EcolC_0584, EcolC_2693.
* Pyruvate + Succinate semialdehyde <=> 2,4-Dihydroxyhept-2-enedioate. Succinate semialdehyde + Pyruvate <=> 2,4-Dihydroxyhept-2-enedioate (R01647, EC 4.1.2.52). Catalysed by 4-hydroxy-2-oxoheptanedioate aldolase: EcolC_3707.
* Succinate semialdehyde <=> Succinate. Succinate semialdehyde + NAD+ + H2O <=> Succinate + NADH + H+ (R00713, EC 1.2.1.16, 1.2.1.24). Catalysed by succinate-semialdehyde dehydrogenase / glutarate-semialdehyde dehydrogenase: EcolC_1045; succinate-semialdehyde dehydrogenase: EcolC_2133.
* Succinate semialdehyde <=> Succinate. Succinate semialdehyde + NADP+ + H2O <=> Succinate + NADPH + H+ (R00714, EC 1.2.1.16, 1.2.1.79). Catalysed by succinate-semialdehyde dehydrogenase / glutarate-semialdehyde dehydrogenase: EcolC_1045; succinate-semialdehyde dehydrogenase: EcolC_2133.
* (S)-3-Hydroxybutanoyl-CoA <=> Acetoacetyl-CoA. (S)-3-Hydroxybutanoyl-CoA + NADP+ <=> Acetoacetyl-CoA + NADPH + H+ (R01976, EC 1.1.1.157). Catalysed by 3-hydroxybutyryl-CoA dehydrogenase: EcolC_2260.
* L-Glutamate <=> L-Glutamine. 2 L-Glutamate + NADP+ <=> L-Glutamine + 2-Oxoglutarate + NADPH + H+ (R00114, EC 1.4.1.13). Catalysed by glutamate synthase (NADPH) large chain: EcolC_0488; glutamate synthase (NADPH) small chain: EcolC_0487.
* 2-Oxoglutarate <=> Succinyl-CoA. 2-Oxoglutarate + CoA + NAD+ <=> Succinyl-CoA + CO2 + NADH + H+ (R08549, EC 1.2.1.105). Catalysed by 2-oxoglutarate dehydrogenase E1 component: EcolC_2930; dihydrolipoyl dehydrogenase: EcolC_3543; 2-oxoglutarate dehydrogenase E2 component (dihydrolipoamide succinyltransferase): EcolC_2929.
* L-Glutamate <=> 4-Aminobutanoate. L-Glutamate <=> 4-Aminobutanoate + CO2 (R00261, EC 4.1.1.15). Catalysed by glutamate decarboxylase: EcolC_0200, EcolC_2164.
* 4-Aminobutanoate <=> Succinate semialdehyde. 4-Aminobutanoate + 2-Oxoglutarate <=> Succinate semialdehyde + L-Glutamate (R01648, EC 2.6.1.19). Catalysed by 4-aminobutyrate aminotransferase: EcolC_2323; 4-aminobutyrate aminotransferase / (S)-3-amino-2-methylpropionate transaminase / 5-aminovalerate transaminase: EcolC_1044.
* L-Glutamate <=> L-Glutamyl-tRNA(Glu). tRNA(Glu) + L-Glutamate + ATP <=> L-Glutamyl-tRNA(Glu) + Diphosphate + AMP (R05578, EC 6.1.1.17). Catalysed by glutamyl-tRNA synthetase: EcolC_1272.
* L-Glutamyl-tRNA(Glu) <=> (S)-4-Amino-5-oxopentanoate. L-Glutamyl-tRNA(Glu) + NADPH + H+ <=> (S)-4-Amino-5-oxopentanoate + tRNA(Glu) + NADP+ (R04109, EC 1.2.1.70). Catalysed by glutamyl-tRNA reductase: EcolC_2416.
* (S)-4-Amino-5-oxopentanoate <=> 5-Aminolevulinate. 5-Aminolevulinate <=> (S)-4-Amino-5-oxopentanoate (R02272, EC 5.4.3.8). Catalysed by glutamate-1-semialdehyde 2,1-aminomutase: EcolC_3505.
* 5-Aminolevulinate <=> Porphobilinogen. 2 5-Aminolevulinate <=> Porphobilinogen + 2 H2O (R00036, EC 4.2.1.24). Catalysed by porphobilinogen synthase: EcolC_3259.
* Porphobilinogen <=> Hydroxymethylbilane. 4 Porphobilinogen + H2O <=> Hydroxymethylbilane + 4 Ammonia (R00084, EC 2.5.1.61). Catalysed by hydroxymethylbilane synthase: EcolC_4202.
* Hydroxymethylbilane <=> Uroporphyrinogen III. Hydroxymethylbilane <=> Uroporphyrinogen III + H2O (R03165, EC 4.2.1.75). Catalysed by uroporphyrinogen-III synthase: EcolC_4203.
* Uroporphyrinogen III <=> Precorrin 2. 2 S-Adenosyl-L-methionine + Uroporphyrinogen III <=> 2 S-Adenosyl-L-homocysteine + Precorrin 2 (R03194, EC 2.1.1.107). Catalysed by uroporphyrin-III C-methyltransferase / precorrin-2 dehydrogenase / sirohydrochlorin ferrochelatase: EcolC_0344; uroporphyrin-III C-methyltransferase: EcolC_4204.
* Precorrin 2 <=> Sirohydrochlorin. Precorrin 2 + NAD+ <=> Sirohydrochlorin + NADH + H+ (R03947, EC 1.3.1.76). Catalysed by uroporphyrin-III C-methyltransferase / precorrin-2 dehydrogenase / sirohydrochlorin ferrochelatase: EcolC_0344.
* Isocitrate <=> Glyoxylate. Isocitrate <=> Succinate + Glyoxylate (R00479, EC 4.1.3.1). Catalysed by isocitrate/methylisocitrate lyase: EcolC_4015.
* 3-Phospho-D-glycerate <=> 3-Phosphonooxypyruvate. 3-Phospho-D-glycerate + NAD+ <=> 3-Phosphonooxypyruvate + NADH + H+ (R01513, EC 1.1.1.95). Catalysed by D-3-phosphoglycerate dehydrogenase / 2-oxoglutarate reductase: EcolC_0797.
* Glycerone phosphate <=> Methylglyoxal. Glycerone phosphate <=> Methylglyoxal + Orthophosphate (R01016, EC 4.2.3.3). Catalysed by methylglyoxal synthase: EcolC_2633.
* D-Ribose 5-phosphate <=> 5-Phospho-alpha-D-ribose 1-diphosphate. ATP + D-Ribose 5-phosphate <=> AMP + 5-Phospho-alpha-D-ribose 1-diphosphate (R01049, EC 2.7.6.1). Catalysed by ribose-phosphate pyrophosphokinase: EcolC_2419.
* L-Serine <=> O-Acetyl-L-serine. L-Serine + Acetyl-CoA <=> O-Acetyl-L-serine + CoA (R00586, EC 2.3.1.30). Catalysed by serine O-acetyltransferase: EcolC_0101.
* Hydrogen sulfide + O-Acetyl-L-serine <=> Acetate + L-Cysteine. O-Acetyl-L-serine + Hydrogen sulfide <=> L-Cysteine + Acetate (R00897, EC 2.5.1.47). Catalysed by cysteine synthase: EcolC_1264.
* L-Serine <=> 5,10-Methylenetetrahydromethanopterin. L-Serine + 5,6,7,8-Tetrahydromethanopterin <=> 5,10-Methylenetetrahydromethanopterin + Glycine + H2O (R09099, EC 2.1.2.1). Catalysed by glycine hydroxymethyltransferase: EcolC_1126.
* 2-Phospho-D-glycerate <=> 3-Phospho-D-glycerate (R01518, EC 5.4.2.11, 5.4.2.12). Catalysed by 2,3-bisphosphoglycerate-dependent phosphoglycerate mutase: EcolC_2907; 2,3-bisphosphoglycerate-independent phosphoglycerate mutase: EcolC_0096; 2,3-bisphosphoglycerate-dependent phosphoglycerate mutase: EcolC_3661.
* alpha-D-Glucose 6-phosphate <=> beta-D-Fructose 6-phosphate (R02740, EC 5.3.1.9). Catalysed by glucose-6-phosphate isomerase: EcolC_4005.
* 4-Hydroxybenzoate <=> Phenol. 4-Hydroxybenzoate <=> Phenol + CO2 (R01238, EC 4.1.1.61). Catalysed by flavin prenyltransferase: EcolC_1341.
* Formate <=> CO2. Formate + NAD+ <=> H+ + CO2 + NADH (R00519, EC 1.17.1.9). Catalysed by formate dehydrogenase major subunit: EcolC_4123; formate dehydrogenase iron-sulfur subunit: EcolC_4125; formate dehydrogenase subunit gamma: EcolC_4126.
* S-(Hydroxymethyl)glutathione <=> S-Formylglutathione. S-(Hydroxymethyl)glutathione + NAD+ <=> S-Formylglutathione + NADH + H+ (R06983, EC 1.1.1.284). Catalysed by S-(hydroxymethyl)glutathione dehydrogenase / alcohol dehydrogenase: EcolC_3269.
* S-Formylglutathione <=> Formate. S-Formylglutathione + H2O <=> Formate + Glutathione (R00527, EC 3.1.2.12). Catalysed by S-formylglutathione hydrolase: EcolC_1494, EcolC_3270.
* D-Gluconic acid <=> 6-Phospho-D-gluconate. ATP + D-Gluconic acid <=> ADP + 6-Phospho-D-gluconate (R01737, EC 2.7.1.12). Catalysed by gluconokinase: EcolC_0276.
* D-Gluconic acid <=> 2-Keto-D-gluconic acid. D-Gluconic acid + NADP+ <=> 2-Keto-D-gluconic acid + NADPH + H+ (R01739, EC 1.1.1.215). Catalysed by glyoxylate/hydroxypyruvate/2-ketogluconate reductase: EcolC_0163.
* 2-Dehydro-3-deoxy-D-gluconate <=> (4S)-4,6-Dihydroxy-2,5-dioxohexanoate. 2-Dehydro-3-deoxy-D-gluconate + NAD+ <=> (4S)-4,6-Dihydroxy-2,5-dioxohexanoate + NADH + H+ (R01542, EC 1.1.1.127). Catalysed by 2-dehydro-3-deoxy-D-gluconate 5-dehydrogenase: EcolC_0873.
* L-Aspartate 4-semialdehyde <=> (2S,4S)-4-Hydroxy-2,3,4,5-tetrahydrodipicolinate. L-Aspartate 4-semialdehyde + Pyruvate <=> (2S,4S)-4-Hydroxy-2,3,4,5-tetrahydrodipicolinate + H2O (R10147, EC 4.3.3.7). Catalysed by 4-hydroxy-tetrahydrodipicolinate synthase: EcolC_1198.
* 2-Oxohept-3-enedioate <=> 2,4-Dihydroxyhept-2-enedioate. 2-Oxohept-3-enedioate + H2O <=> 2,4-Dihydroxyhept-2-enedioate (R04132, EC 4.2.1.-). Catalysed by 2-oxo-hept-3-ene-1,7-dioate hydratase: EcolC_3706.
* 3-Hydroxypimeloyl-CoA <=> 3-Oxopimeloyl-CoA. 3-Hydroxypimeloyl-CoA + NAD+ <=> 3-Oxopimeloyl-CoA + NADH + H+ (R05305, EC 1.1.1.35). Catalysed by 3-hydroxyacyl-CoA dehydrogenase / enoyl-CoA hydratase / 3-hydroxybutyryl-CoA epimerase: EcolC_1312; 3-hydroxyacyl-CoA dehydrogenase / enoyl-CoA hydratase / 3-hydroxybutyryl-CoA epimerase / enoyl-CoA isomerase: EcolC_4164.
* 3-Oxopimeloyl-CoA <=> Glutaryl-CoA. 3-Oxopimeloyl-CoA + CoA <=> Glutaryl-CoA + Acetyl-CoA (R05586, EC 2.3.1.16). Catalysed by acetyl-CoA acyltransferase: EcolC_1311, EcolC_4165.
* Xanthine <=> Urate. Xanthine + NAD+ + H2O <=> Urate + NADH + H+ (R02103, EC 1.17.1.4). Catalysed by xanthine dehydrogenase molybdenum-binding subunit: EcolC_0842; xanthine dehydrogenase YagR molybdenum-binding subunit: EcolC_3335; xanthine dehydrogenase YagS FAD-binding subunit: EcolC_3334; xanthine dehydrogenase FAD-binding subunit: EcolC_0841; xanthine dehydrogenase iron-sulfur-binding subunit: EcolC_0840; xanthine dehydrogenase YagT iron-sulfur-binding subunit: EcolC_3333.
* 5-Hydroxyisourate <=> 5-Hydroxy-2-oxo-4-ureido-2,5-dihydro-1H-imidazole-5-carboxylate. 5-Hydroxyisourate + H2O <=> 5-Hydroxy-2-oxo-4-ureido-2,5-dihydro-1H-imidazole-5-carboxylate (R06601, EC 3.5.2.17). Catalysed by 5-hydroxyisourate hydrolase: EcolC_1675.
* (S)-Allantoin <=> Allantoate. (S)-Allantoin + H2O <=> Allantoate (R02425, EC 3.5.2.5). Catalysed by allantoinase: EcolC_3111.
* Ammonia <=> L-Glutamine. ATP + L-Glutamate + Ammonia <=> ADP + Orthophosphate + L-Glutamine (R00253, EC 6.3.1.2). Catalysed by glutamine synthetase: EcolC_4146.
* (S)-Ureidoglycolate <=> Oxalureate. (S)-Ureidoglycolate + NAD+ <=> Oxalureate + NADH + H+ (R02935, EC 1.1.1.350). Catalysed by ureidoglycolate dehydrogenase (NAD+): EcolC_3105.
* (S)-Ureidoglycolate <=> Oxalureate. (S)-Ureidoglycolate + NADP+ <=> Oxalureate + NADPH + H+ (R02936, EC 1.1.1.154). Catalysed by ureidoglycolate dehydrogenase (NAD+): EcolC_3105.
* (S)-Ureidoglycine <=> (S)-Ureidoglycolate. (S)-Ureidoglycine + H2O <=> (S)-Ureidoglycolate + Ammonia (R05554, EC 3.5.3.26). Catalysed by (S)-ureidoglycine aminohydrolase: EcolC_3108.
* Dimethyl sulfide <=> Dimethyl sulfoxide. Dimethyl sulfide + Menaquinone + H2O <=> Dimethyl sulfoxide + Menaquinol (R09501, EC 1.8.5.3). Catalysed by anaerobic dimethyl sulfoxide reductase subunit A: EcolC_2702; anaerobic dimethyl sulfoxide reductase subunit B: EcolC_2701; anaerobic dimethyl sulfoxide reductase subunit C: EcolC_2700.
* 3'-Phosphoadenylyl sulfate <=> Adenylyl sulfate. 3'-Phosphoadenylyl sulfate + H2O <=> Adenylyl sulfate + Orthophosphate (R00508, EC 3.1.3.7). Catalysed by 3'(2'), 5'-bisphosphate nucleotidase: EcolC_3792.
* O-Succinyl-L-homoserine + Hydrogen sulfide <=> L-Homocysteine + Succinate (R01288, EC 2.5.1.48). Catalysed by cystathionine gamma-synthase: EcolC_4076.
* Thiosulfate <=> Sulfite. Thiosulfate + Cyanide ion <=> Sulfite + Thiocyanate (R01931, EC 2.8.1.1). Catalysed by thiosulfate/3-mercaptopyruvate sulfurtransferase: EcolC_1156; thiosulfate sulfurtransferase: EcolC_0289; thiosulfate sulfurtransferase: EcolC_2317.
* Thiosulfate <=> Hydrogen sulfide. Thiosulfate + Menaquinol <=> Sulfite + Hydrogen sulfide + Menaquinone (R10149, EC 1.8.5.5). Catalysed by thiosulfate reductase cytochrome b subunit: EcolC_1961.
* Carbamoyl phosphate <=> Ammonia + CO2. ATP + Ammonia + HCO3- <=> ADP + Carbamoyl phosphate + H2O (R00150, EC 2.7.2.2). Catalysed by carbamate kinase: EcolC_0834, EcolC_3101, EcolC_3300.
* D-Glucose 1-phosphate <=> UDP-glucose. UTP + D-Glucose 1-phosphate <=> Diphosphate + UDP-glucose (R00289, EC 2.7.7.9). Catalysed by UTP--glucose-1-phosphate uridylyltransferase: EcolC_1600, EcolC_2391.
* UDP-glucose <=> UDP-glucuronate. UDP-glucose + H2O + 2 NAD+ <=> UDP-glucuronate + 2 NADH + 2 H+ (R00286, EC 1.1.1.22). Catalysed by UDPglucose 6-dehydrogenase: EcolC_1614.
* O-Phospho-L-serine <=> L-Serine. O-Phospho-L-serine + H2O <=> L-Serine + Orthophosphate (R00582, EC 3.1.3.3). Catalysed by phosphoserine phosphatase: EcolC_3668.
* (R)-Lactate <=> Pyruvate. (R)-Lactate + NAD+ <=> Pyruvate + NADH + H+ (R00704, EC 1.1.1.28). Catalysed by D-lactate dehydrogenase (quinone): EcolC_1514; D-lactate dehydrogenase: EcolC_2275.
* Ethanol <=> Acetaldehyde. Ethanol + NADP+ <=> Acetaldehyde + NADPH + H+ (R00746, EC 1.1.1.2). Catalysed by alcohol/geraniol dehydrogenase (NADP+): EcolC_3748; alcohol dehydrogenase (NADP+): EcolC_3298.
* Ethanol <=> Acetaldehyde. Ethanol + NAD+ <=> Acetaldehyde + NADH + H+ (R00754, EC 1.1.1.1). Catalysed by S-(hydroxymethyl)glutathione dehydrogenase / alcohol dehydrogenase: EcolC_3269; alcohol dehydrogenase: EcolC_1224; acetaldehyde dehydrogenase / alcohol dehydrogenase: EcolC_2387; alcohol dehydrogenase, propanol-preferring: EcolC_2179; alcohol dehydrogenase: EcolC_0124.
* D-Fructose 1-phosphate <=> Glycerone phosphate. D-Fructose 1-phosphate <=> Glycerone phosphate + D-Glyceraldehyde (R02568, EC 4.1.2.13). Catalysed by fructose-bisphosphate aldolase, class II: EcolC_0785; fructose-bisphosphate aldolase, class I: EcolC_1550.
* D-Glucose 1-phosphate <=> alpha-D-Glucose. D-Glucose 1-phosphate + H2O <=> alpha-D-Glucose + Orthophosphate (R00947, EC 3.1.3.10). Catalysed by glucose-1-phosphatase: EcolC_2593; glucose-1-phosphatase: EcolC_4133.
* alpha-D-Glucose <=> beta-D-Glucose (R01602, EC 5.1.3.3). Catalysed by aldose 1-epimerase: EcolC_2906, EcolC_4134.
* beta-D-Glucose <=> beta-D-Glucose 6-phosphate. ATP + beta-D-Glucose <=> ADP + beta-D-Glucose 6-phosphate (R01600, EC 2.7.1.2). Catalysed by glucokinase: EcolC_1281.
* alpha-D-Glucose <=> alpha-D-Glucose 6-phosphate. ATP + alpha-D-Glucose <=> ADP + alpha-D-Glucose 6-phosphate (R01786, EC 2.7.1.2). Catalysed by glucokinase: EcolC_1281.
* D-Glucose 1-phosphate <=> alpha-D-Glucose 6-phosphate (R00959, EC 5.4.2.2). Catalysed by phosphoglucomutase: EcolC_2968.
* Butanal <=> Butanoyl-CoA. Butanal + CoA + NAD+ <=> Butanoyl-CoA + NADH + H+ (R01172, EC 1.2.1.10). Catalysed by acetaldehyde dehydrogenase / alcohol dehydrogenase: EcolC_2387; acetaldehyde dehydrogenase: EcolC_3274.
* Benzoyl phosphate <=> Benzoate. Benzoyl phosphate + H2O <=> Benzoate + Orthophosphate (R01421, EC 3.6.1.7). Catalysed by acylphosphatase: EcolC_2628.
* D-Glucuronate <=> D-Fructuronate (R01482, EC 5.3.1.12). Catalysed by glucuronate isomerase: EcolC_0608.
* Pyridoxine <=> Pyridoxal. Pyridoxine + NADP+ <=> Pyridoxal + NADPH + H+ (R01708, EC 1.1.1.65). Catalysed by pyridoxine 4-dehydrogenase: EcolC_2252.
* Pyridoxamine <=> Pyridoxal. Pyridoxamine + H2O + Oxygen <=> Pyridoxal + Ammonia + Hydrogen peroxide (R01710, EC 1.4.3.5). Catalysed by pyridoxamine 5'-phosphate oxidase: EcolC_1991.
* Pyridoxine <=> Pyridoxal. Pyridoxine + Oxygen <=> Pyridoxal + Hydrogen peroxide (R01711, EC 1.4.3.5). Catalysed by pyridoxamine 5'-phosphate oxidase: EcolC_1991.
* L-Homoserine <=> O-Phospho-L-homoserine. ATP + L-Homoserine <=> ADP + O-Phospho-L-homoserine (R01771, EC 2.7.1.39). Catalysed by homoserine kinase: EcolC_3652.
* O-Phospho-L-homoserine <=> L-Threonine. O-Phospho-L-homoserine + H2O <=> L-Threonine + Orthophosphate (R01466, EC 4.2.3.1). Catalysed by threonine synthase: EcolC_3651.
* L-Threonine <=> Glycine. L-Threonine <=> Glycine + Acetaldehyde (R00751, EC 4.1.2.48). Catalysed by threonine aldolase: EcolC_2726.
* L-Homoserine <=> L-Aspartate 4-semialdehyde. L-Homoserine + NAD+ <=> L-Aspartate 4-semialdehyde + NADH + H+ (R01773, EC 1.1.1.3). Catalysed by bifunctional aspartokinase / homoserine dehydrogenase 1: EcolC_3653; bifunctional aspartokinase / homoserine dehydrogenase 2: EcolC_4075.
* L-Homoserine <=> L-Aspartate 4-semialdehyde. L-Homoserine + NADP+ <=> L-Aspartate 4-semialdehyde + NADPH + H+ (R01775, EC 1.1.1.3). Catalysed by bifunctional aspartokinase / homoserine dehydrogenase 1: EcolC_3653; bifunctional aspartokinase / homoserine dehydrogenase 2: EcolC_4075.
* L-Homoserine <=> O-Succinyl-L-homoserine. Succinyl-CoA + L-Homoserine <=> CoA + O-Succinyl-L-homoserine (R01777, EC 2.3.1.46). Catalysed by homoserine O-succinyltransferase/O-acetyltransferase: EcolC_4017.
* Pectin <=> Pectate. Pectin + n H2O <=> n Methanol + Pectate (R02362, EC 3.1.1.11). Catalysed by pectinesterase: EcolC_2890.
* L-Rhamnose <=> L-Rhamnulose (R02437, EC 5.3.1.14). Catalysed by L-rhamnose isomerase: EcolC_4114.
* L-Rhamnulose <=> L-Rhamnulose 1-phosphate. ATP + L-Rhamnulose <=> ADP + L-Rhamnulose 1-phosphate (R03014, EC 2.7.1.5). Catalysed by rhamnulokinase: EcolC_4113.
* L-Rhamnulose 1-phosphate <=> (S)-Lactaldehyde + Glycerone phosphate. L-Rhamnulose 1-phosphate <=> Glycerone phosphate + (S)-Lactaldehyde (R02263, EC 4.1.2.19). Catalysed by rhamnulose-1-phosphate aldolase: EcolC_4115.
* (S)-Lactaldehyde <=> (S)-Lactate. (S)-Lactaldehyde + NAD+ + H2O <=> (S)-Lactate + NADH + H+ (R01446, EC 1.2.1.22). Catalysed by lactaldehyde dehydrogenase / glycolaldehyde dehydrogenase: EcolC_2243.
* L-Rhamnonate <=> 2-Dehydro-3-deoxy-L-rhamnonate. L-Rhamnonate <=> 2-Dehydro-3-deoxy-L-rhamnonate + H2O (R03774, EC 4.2.1.90). Catalysed by L-rhamnonate dehydratase: EcolC_1402.
* 2-Dehydro-3-deoxy-L-rhamnonate <=> (S)-Lactaldehyde. 2-Dehydro-3-deoxy-L-rhamnonate <=> (S)-Lactaldehyde + Pyruvate (R02261, EC 4.1.2.53). Catalysed by 2-dehydro-3-deoxy-L-rhamnonate aldolase: EcolC_1404.
* D-Mannonate <=> D-Fructuronate. D-Mannonate + NAD+ <=> D-Fructuronate + NADH + H+ (R02454, EC 1.1.1.57). Catalysed by fructuronate reductase: EcolC_2116, EcolC_3741.
* Trimethylamine N-oxide <=> Trimethylamine. Trimethylamine + 2 Ferricytochrome c + H2O <=> Trimethylamine N-oxide + 2 Ferrocytochrome c + 2 H+ (R02560, EC 1.7.2.3). Catalysed by trimethylamine-N-oxide reductase (cytochrome c): EcolC_2598; trimethylamine-N-oxide reductase (cytochrome c): EcolC_1760.
* 4-Hydroxyphenylacetate <=> 3,4-Dihydroxyphenylacetate. 4-Hydroxyphenylacetate + Oxygen + NADH + H+ <=> 3,4-Dihydroxyphenylacetate + NAD+ + H2O (R02698, EC 1.14.14.9). Catalysed by 4-hydroxyphenylacetate 3-monooxygenase: EcolC_3710; flavin reductase (NADH): EcolC_3711.
* N-Succinyl-LL-2,6-diaminoheptanedioate <=> LL-2,6-Diaminoheptanedioate. N-Succinyl-LL-2,6-diaminoheptanedioate + H2O <=> Succinate + LL-2,6-Diaminoheptanedioate (R02734, EC 3.5.1.18). Catalysed by succinyl-diaminopimelate desuccinylase: EcolC_1205.
* LL-2,6-Diaminoheptanedioate <=> meso-2,6-Diaminoheptanedioate (R02735, EC 5.1.1.7). Catalysed by diaminopimelate epimerase: EcolC_4198.
* meso-2,6-Diaminoheptanedioate <=> L-Lysine. meso-2,6-Diaminoheptanedioate <=> L-Lysine + CO2 (R00451, EC 4.1.1.20). Catalysed by diaminopimelate decarboxylase: EcolC_0877.
* Oxamate + Carbamoyl phosphate <=> Oxalureate. Carbamoyl phosphate + Oxamate <=> Orthophosphate + Oxalureate (R02937, EC 2.1.3.5). Catalysed by oxamate carbamoyltransferase subunit AllF: EcolC_3104; oxamate carbamoyltransferase subunit AllG: EcolC_3103; oxamate carbamoyltransferase subunit AllH: EcolC_3102.
* L-Fucose <=> L-Fuculose (R03163, EC 5.3.1.25, 5.3.1.3). Catalysed by L-fucose/D-arabinose isomerase: EcolC_0910.
* L-Fuculose <=> L-Fuculose 1-phosphate. ATP + L-Fuculose <=> ADP + L-Fuculose 1-phosphate (R03241, EC 2.7.1.51). Catalysed by L-fuculokinase: EcolC_0909.
* L-Fuculose 1-phosphate <=> (S)-Lactaldehyde + Glycerone phosphate. L-Fuculose 1-phosphate <=> Glycerone phosphate + (S)-Lactaldehyde (R02262, EC 4.1.2.17). Catalysed by L-fuculose-phosphate aldolase: EcolC_0912.
* D-Fructose <=> D-Fructose 1-phosphate. Protein N(pi)-phospho-L-histidine + D-Fructose <=> Protein histidine + D-Fructose 1-phosphate (R03232, EC 2.7.1.202). Catalysed by fructose PTS system EIIBC or EIIC component: EcolC_1481.
* D-Allose <=> D-Allose 6-phosphate. ATP + D-Allose <=> ADP + D-Allose 6-phosphate (R03576, EC 2.7.1.55). Catalysed by allose kinase: EcolC_3942.
* D-Allose 6-phosphate <=> D-Allulose 6-phosphate (R09030, EC 5.3.1.6). Catalysed by ribose 5-phosphate isomerase B: EcolC_1643, EcolC_3936.
* D-Allulose 6-phosphate <=> D-Fructose 6-phosphate (R09031, EC 5.1.3.-). Catalysed by D-allulose-6-phosphate 3-epimerase: EcolC_3941.
* Geraniol <=> Geranial. Geraniol + NADP+ <=> Geranial + NADPH + H+ (R03581, EC 1.1.1.183). Catalysed by alcohol/geraniol dehydrogenase (NADP+): EcolC_3748.
* 7-Methyl-3-oxo-6-octenoyl-CoA <=> 5-Methylhex-4-enoyl-CoA + Acetyl-CoA. 7-Methyl-3-oxo-6-octenoyl-CoA + CoA <=> 5-Methylhex-4-enoyl-CoA + Acetyl-CoA (R08091, EC 2.3.1.16). Catalysed by acetyl-CoA acyltransferase: EcolC_1311, EcolC_4165.
* (2E)-5-Methylhexa-2,4-dienoyl-CoA <=> 3-Hydroxy-5-methylhex-4-enoyl-CoA. (2E)-5-Methylhexa-2,4-dienoyl-CoA + H2O <=> 3-Hydroxy-5-methylhex-4-enoyl-CoA (R08093, EC 4.2.1.17). Catalysed by enoyl-CoA hydratase: EcolC_2262; 3-hydroxyacyl-CoA dehydrogenase / enoyl-CoA hydratase / 3-hydroxybutyryl-CoA epimerase: EcolC_1312; 3-hydroxyacyl-CoA dehydrogenase / enoyl-CoA hydratase / 3-hydroxybutyryl-CoA epimerase / enoyl-CoA isomerase: EcolC_4164.
* 3-Hydroxy-5-methylhex-4-enoyl-CoA <=> 5-Methyl-3-oxo-4-hexenoyl-CoA. 3-Hydroxy-5-methylhex-4-enoyl-CoA + NAD+ <=> 5-Methyl-3-oxo-4-hexenoyl-CoA + NADH + H+ (R08094, EC 1.1.1.35). Catalysed by 3-hydroxyacyl-CoA dehydrogenase / enoyl-CoA hydratase / 3-hydroxybutyryl-CoA epimerase: EcolC_1312; 3-hydroxyacyl-CoA dehydrogenase / enoyl-CoA hydratase / 3-hydroxybutyryl-CoA epimerase / enoyl-CoA isomerase: EcolC_4164.
* 5-Methyl-3-oxo-4-hexenoyl-CoA <=> 3-Methylcrotonyl-CoA. 5-Methyl-3-oxo-4-hexenoyl-CoA + CoA <=> 3-Methylcrotonyl-CoA + Acetyl-CoA (R08095, EC 2.3.1.16). Catalysed by acetyl-CoA acyltransferase: EcolC_1311, EcolC_4165.
* O-Phospho-L-serine <=> 3-Phosphonooxypyruvate. O-Phospho-L-serine + 2-Oxoglutarate <=> 3-Phosphonooxypyruvate + L-Glutamate (R04173, EC 2.6.1.52). Catalysed by phosphoserine aminotransferase: EcolC_2689.
* 2,3,4,5-Tetrahydrodipicolinate <=> (2S,4S)-4-Hydroxy-2,3,4,5-tetrahydrodipicolinate. 2,3,4,5-Tetrahydrodipicolinate + NAD+ + H2O <=> (2S,4S)-4-Hydroxy-2,3,4,5-tetrahydrodipicolinate + NADH + H+ (R04198, EC 1.17.1.8). Catalysed by 4-hydroxy-tetrahydrodipicolinate reductase: EcolC_3624.
* 2,3,4,5-Tetrahydrodipicolinate <=> (2S,4S)-4-Hydroxy-2,3,4,5-tetrahydrodipicolinate. 2,3,4,5-Tetrahydrodipicolinate + NADP+ + H2O <=> (2S,4S)-4-Hydroxy-2,3,4,5-tetrahydrodipicolinate + NADPH + H+ (R04199, EC 1.17.1.8). Catalysed by 4-hydroxy-tetrahydrodipicolinate reductase: EcolC_3624.
* Protoanemonin <=> cis-Acetylacrylate. Protoanemonin + H2O <=> cis-Acetylacrylate (R05510, EC 3.1.1.45). Catalysed by carboxymethylenebutenolidase: EcolC_4178.
* 2,3,4,5-Tetrahydrodipicolinate <=> N-Succinyl-2-L-amino-6-oxoheptanedioate. Succinyl-CoA + 2,3,4,5-Tetrahydrodipicolinate + H2O <=> CoA + N-Succinyl-2-L-amino-6-oxoheptanedioate (R04365, EC 2.3.1.117). Catalysed by 2,3,4,5-tetrahydropyridine-2,6-dicarboxylate N-succinyltransferase: EcolC_3494.
* N-Succinyl-LL-2,6-diaminoheptanedioate <=> N-Succinyl-2-L-amino-6-oxoheptanedioate. N-Succinyl-LL-2,6-diaminoheptanedioate + 2-Oxoglutarate <=> N-Succinyl-2-L-amino-6-oxoheptanedioate + L-Glutamate (R04475, EC 2.6.1.17). Catalysed by acetylornithine/N-succinyldiaminopimelate aminotransferase: EcolC_0353.
* cis-4-Carboxymethylenebut-2-en-4-olide <=> 2-Maleylacetate. cis-4-Carboxymethylenebut-2-en-4-olide + H2O <=> 2-Maleylacetate (R03893, EC 3.1.1.45). Catalysed by carboxymethylenebutenolidase: EcolC_4178.
* trans-3-Chloro-2-propene-1-ol <=> trans-3-Chloroallyl aldehyde. trans-3-Chloro-2-propene-1-ol + NAD+ <=> trans-3-Chloroallyl aldehyde + NADH + H+ (R05233, EC 1.1.1.1). Catalysed by S-(hydroxymethyl)glutathione dehydrogenase / alcohol dehydrogenase: EcolC_3269; acetaldehyde dehydrogenase / alcohol dehydrogenase: EcolC_2387; alcohol dehydrogenase, propanol-preferring: EcolC_2179; alcohol dehydrogenase: EcolC_0124.
* cis-3-Chloro-2-propene-1-ol <=> cis-3-Chloroallyl aldehyde. cis-3-Chloro-2-propene-1-ol + NAD+ <=> cis-3-Chloroallyl aldehyde + NADH + H+ (R05234, EC 1.1.1.1). Catalysed by S-(hydroxymethyl)glutathione dehydrogenase / alcohol dehydrogenase: EcolC_3269; acetaldehyde dehydrogenase / alcohol dehydrogenase: EcolC_2387; alcohol dehydrogenase, propanol-preferring: EcolC_2179; alcohol dehydrogenase: EcolC_0124.
* Phenylacetaldehyde <=> Phenylacetic acid. Phenylacetaldehyde + NAD+ + H2O <=> Phenylacetic acid + NADH + H+ (R02536, EC 1.2.1.39). Catalysed by phenylacetaldehyde dehydrogenase: EcolC_2270.
* Benzoylacetyl-CoA <=> Benzoyl-CoA. Benzoylacetyl-CoA + CoA <=> Benzoyl-CoA + Acetyl-CoA (R05506, EC 2.3.1.16). Catalysed by acetyl-CoA acyltransferase: EcolC_1311, EcolC_4165.
* 3-(2,3-Dihydroxyphenyl)propanoate <=> 2-Hydroxy-6-oxonona-2,4-diene-1,9-dioate. 3-(2,3-Dihydroxyphenyl)propanoate + Oxygen <=> 2-Hydroxy-6-oxonona-2,4-diene-1,9-dioate (R04376, EC 1.13.11.16). Catalysed by 2,3-dihydroxyphenylpropionate 1,2-dioxygenase: EcolC_3277.
* 3-(3-Hydroxyphenyl)propanoic acid <=> 3-(2,3-Dihydroxyphenyl)propanoate. 3-(3-Hydroxyphenyl)propanoic acid + Oxygen + NADH + H+ <=> 3-(2,3-Dihydroxyphenyl)propanoate + H2O + NAD+ (R06786, EC 1.14.13.127). Catalysed by 3-(3-hydroxy-phenyl)propionate hydroxylase: EcolC_3278.
* Phenylpropanoate <=> cis-3-(Carboxy-ethyl)-3,5-cyclo-hexadiene-1,2-diol. Phenylpropanoate + Oxygen + NADH + H+ <=> cis-3-(Carboxy-ethyl)-3,5-cyclo-hexadiene-1,2-diol + NAD+ (R06782, EC 1.14.12.19). Catalysed by 3-phenylpropionate/trans-cinnamate dioxygenase ferredoxin reductase component: EcolC_1135; 3-phenylpropionate/trans-cinnamate dioxygenase subunit alpha: EcolC_1139; 3-phenylpropionate/trans-cinnamate dioxygenase subunit beta: EcolC_1138; 3-phenylpropionate/trans-cinnamate dioxygenase ferredoxin component: EcolC_1137.
* cis-3-(Carboxy-ethyl)-3,5-cyclo-hexadiene-1,2-diol <=> 3-(2,3-Dihydroxyphenyl)propanoate. cis-3-(Carboxy-ethyl)-3,5-cyclo-hexadiene-1,2-diol + NAD+ <=> 3-(2,3-Dihydroxyphenyl)propanoate + NADH + H+ (R06784, EC 1.3.1.87). Catalysed by 2,3-dihydroxy-2,3-dihydrophenylpropionate dehydrogenase: EcolC_1136.
* cis-2-Chloro-4-carboxymethylenebut-2-en-1,4-olide <=> 2-Chloromaleylacetate. cis-2-Chloro-4-carboxymethylenebut-2-en-1,4-olide + H2O <=> 2-Chloromaleylacetate (R05511, EC 3.1.1.45). Catalysed by carboxymethylenebutenolidase: EcolC_4178.
* trans-4-Carboxymethylenebut-2-en-4-olide <=> 2-Maleylacetate. trans-4-Carboxymethylenebut-2-en-4-olide + H2O <=> 2-Maleylacetate (R06838, EC 3.1.1.45). Catalysed by carboxymethylenebutenolidase: EcolC_4178.
* D-Mannonate <=> 2-Dehydro-3-deoxy-D-gluconate. D-Mannonate <=> 2-Dehydro-3-deoxy-D-gluconate + H2O (R05606, EC 4.2.1.8). Catalysed by mannonate dehydratase: EcolC_3742; mannonate dehydratase: EcolC_2049.
* 2,5-Dichloro-carboxymethylenebut-2-en-4-olide <=> 2,5-Dichloro-4-oxohex-2-enedioate. 2,5-Dichloro-carboxymethylenebut-2-en-4-olide + H2O <=> 2,5-Dichloro-4-oxohex-2-enedioate (R06835, EC 3.1.1.45). Catalysed by carboxymethylenebutenolidase: EcolC_4178.
* 1-Hydroxymethylnaphthalene <=> 1-Naphthaldehyde. 1-Hydroxymethylnaphthalene + NAD+ <=> 1-Naphthaldehyde + NADH + H+ (R06917, EC 1.1.1.1). Catalysed by S-(hydroxymethyl)glutathione dehydrogenase / alcohol dehydrogenase: EcolC_3269; acetaldehyde dehydrogenase / alcohol dehydrogenase: EcolC_2387; alcohol dehydrogenase, propanol-preferring: EcolC_2179; alcohol dehydrogenase: EcolC_0124.
* (2-Naphthyl)methanol <=> 2-Naphthaldehyde. (2-Naphthyl)methanol + NAD+ <=> 2-Naphthaldehyde + NADH + H+ (R06927, EC 1.1.1.1). Catalysed by S-(hydroxymethyl)glutathione dehydrogenase / alcohol dehydrogenase: EcolC_3269; acetaldehyde dehydrogenase / alcohol dehydrogenase: EcolC_2387; alcohol dehydrogenase, propanol-preferring: EcolC_2179; alcohol dehydrogenase: EcolC_0124.
* 3-Hydroxy-5-oxohexanoate <=> 3-Hydroxy-5-oxohexanoyl-CoA. 3-Hydroxy-5-oxohexanoate + Acetyl-CoA <=> 3-Hydroxy-5-oxohexanoyl-CoA + Acetate (R07832, EC 2.8.3.8). Catalysed by acetate CoA/acetoacetate CoA-transferase alpha subunit: EcolC_1429; acetate CoA/acetoacetate CoA-transferase beta subunit: EcolC_1428; acetate CoA-transferase: EcolC_1937.
* Trinitrotoluene <=> 4-Hydroxylamino-2,6-dinitrotoluene. Trinitrotoluene + 2 NADPH + 2 H+ <=> 4-Hydroxylamino-2,6-dinitrotoluene + 2 NADP+ + H2O (R08014, EC 1.-.-.-). Catalysed by nitroreductase: EcolC_2745; nitroreductase / dihydropteridine reductase: EcolC_3068; N-ethylmaleimide reductase: EcolC_1979.
* 2,4-Diamino-6-nitrotoluene <=> 2,4-Diamino-6-hydroxylaminotoluene (R08034, EC 1.12.99.6). Catalysed by hydrogenase large subunit: EcolC_0699; hydrogenase small subunit: EcolC_0696, EcolC_2625.
* Trinitrotoluene <=> 4-Hydroxylamino-2,6-dinitrotoluene. Trinitrotoluene + 2 NADH + 2 H+ <=> 4-Hydroxylamino-2,6-dinitrotoluene + 2 NAD+ + H2O (R08017, EC 1.-.-.-). Catalysed by nitroreductase: EcolC_2745; nitroreductase / dihydropteridine reductase: EcolC_3068; N-ethylmaleimide reductase: EcolC_1979.
* Trinitrotoluene <=> 2-Hydroxylamino-4,6-dinitrotoluene. Trinitrotoluene + 2 NADH + 2 H+ <=> 2-Hydroxylamino-4,6-dinitrotoluene + 2 NAD+ + H2O (R08042, EC 1.-.-.-). Catalysed by nitroreductase: EcolC_2745; nitroreductase / dihydropteridine reductase: EcolC_3068; N-ethylmaleimide reductase: EcolC_1979.
* Nerol <=> cis-Citral. Nerol + NADP+ <=> cis-Citral + NADPH + H+ (R08083, EC 1.1.1.183). Catalysed by alcohol/geraniol dehydrogenase (NADP+): EcolC_3748.
* 5-Fluoromuconolactone <=> 2-Maleylacetate. 5-Fluoromuconolactone + H2O <=> 2-Maleylacetate + Hydrofluoric acid (R08120, EC 3.1.1.45). Catalysed by carboxymethylenebutenolidase: EcolC_4178.
* 4-Fluoromuconolactone <=> 2-Maleylacetate. 4-Fluoromuconolactone + H2O <=> 2-Maleylacetate + Hydrofluoric acid (R08121, EC 3.1.1.45). Catalysed by carboxymethylenebutenolidase: EcolC_4178.
* 2,3,5-Trichlorodienelactone <=> 2,3,5-Trichloromaleylacetate. 2,3,5-Trichlorodienelactone + H2O <=> 2,3,5-Trichloromaleylacetate (R09136, EC 3.1.1.45). Catalysed by carboxymethylenebutenolidase: EcolC_4178.
* 3-Chloro-2-methyldienelactone <=> 3-Chloro-2-methylmaleylacetate. 3-Chloro-2-methyldienelactone + H2O <=> 3-Chloro-2-methylmaleylacetate (R09220, EC 3.1.1.45). Catalysed by carboxymethylenebutenolidase: EcolC_4178.
* 2-Chloro-5-methyl-cis-dienelactone <=> 2-Chloro-5-methylmaleylacetate. 2-Chloro-5-methyl-cis-dienelactone + H2O <=> 2-Chloro-5-methylmaleylacetate (R09222, EC 3.1.1.45). Catalysed by carboxymethylenebutenolidase: EcolC_4178.
* (R)-Lactate <=> Methylglyoxal. (R)-Lactate <=> Methylglyoxal + H2O (R09796, EC 4.2.1.130). Catalysed by D-lactate dehydratase / protein deglycase: EcolC_1678.
* Methanesulfonic acid <=> Sulfite. Methanesulfonic acid + Reduced FMN + Oxygen <=> FMN + Sulfite + H2O + Formaldehyde (R10206, EC 1.14.14.34, 1.14.14.5). Catalysed by FMN reductase: EcolC_2659; alkanesulfonate monooxygenase: EcolC_2661.
* 3,24-Dioxocholest-4-en-26-oyl-CoA <=> 3-Oxochol-4-en-24-oyl-CoA. 3,24-Dioxocholest-4-en-26-oyl-CoA + CoA <=> 3-Oxochol-4-en-24-oyl-CoA + Propanoyl-CoA (R13467, EC 2.3.1.16). Catalysed by acetyl-CoA acyltransferase: EcolC_1311, EcolC_4165.
* 3,22-Dioxochol-4-en-24-oyl-CoA <=> 3-Oxopregnene-20-carboxyl-CoA. 3,22-Dioxochol-4-en-24-oyl-CoA + CoA <=> 3-Oxopregnene-20-carboxyl-CoA + Acetyl-CoA (R13471, EC 2.3.1.16). Catalysed by acetyl-CoA acyltransferase: EcolC_1311, EcolC_4165.
* 3-[(3aS,4S,5R,7aS)-5-Hydroxy-7a-methyl-1-oxooctahydro-1H-inden-4-yl]-3-oxopropanoyl-CoA <=> (3aS,4S,5R,7aS)-5-Hydroxy-7a-methyl-1-oxooctahydro-1H-indene-4-carboxyl-CoA + Acetyl-CoA. 3-[(3aS,4S,5R,7aS)-5-Hydroxy-7a-methyl-1-oxooctahydro-1H-inden-4-yl]-3-oxopropanoyl-CoA + CoA <=> (3aS,4S,5R,7aS)-5-Hydroxy-7a-methyl-1-oxooctahydro-1H-indene-4-carboxyl-CoA + Acetyl-CoA (R13479, EC 2.3.1.16). Catalysed by acetyl-CoA acyltransferase: EcolC_1311, EcolC_4165.
* 9-Carboxy-6-methyl-3,7-dioxononanoyl-CoA <=> 7-Carboxy-4-methyl-5-oxoheptanoyl-CoA. 9-Carboxy-6-methyl-3,7-dioxononanoyl-CoA + CoA <=> 7-Carboxy-4-methyl-5-oxoheptanoyl-CoA + Acetyl-CoA (R13483, EC 2.3.1.16). Catalysed by acetyl-CoA acyltransferase: EcolC_1311, EcolC_4165.

## Other genes on the map
* EcolC_0872: 4-deoxy-L-threo-5-hexosulose-uronate ketol-isomerase [K01815; EC 5.3.1.17]
* EcolC_0908: RbsD or FucU transport [K02431; EC 5.1.3.29]
* EcolC_2599: trimethylamine-N-oxide reductase c-type cytochrome TorC [K03532]
* EcolC_2597: cytoplasmic chaperone TorD family protein [K03533]
* EcolC_1152: ferredoxin, 2Fe-2S type, ISC system [K04755]
* EcolC_1759: NapC/NirT cytochrome c domain protein [K07821]

## Modules complete in this genome
* Pentose phosphate pathway (Pentose phosphate cycle) (M00004)
* Pentose phosphate pathway, oxidative phase, glucose-6P => ribulose-5P (M00006)
* Pentose phosphate pathway, non-oxidative phase, fructose-6P => ribose-5P (M00007)
* Entner-Doudoroff pathway, glucose-6P => glyceraldehyde-3P + pyruvate (M00008)
* Assimilatory sulfate reduction, sulfate => H2S (M00176)
* Homoprotocatechuate degradation, homoprotocatechuate => 2-oxohept-3-enedioate (M00533)
* Trans-cinnamate degradation, trans-cinnamate => acetyl-CoA (M00545)
* Ascorbate degradation, ascorbate => D-xylulose-5P (M00550)
* Dissimilatory nitrate reduction, nitrate => ammonia (M00530)
* Galacturonate degradation, bacteria, galacturonate => pyruvate + glyceraldehyde-3P (M00631)
* Phosphate acetyltransferase-acetate kinase pathway, acetyl-CoA => acetate (M00579)
* CAM (Crassulacean acid metabolism), dark (M00168)
* Phenylacetate degradation, phenylaxetate => acetyl-CoA/succinyl-CoA (M00878)
* Lysine degradation, bacteria, L-lysine => succinate (M00956)
* Methylcitrate cycle (M00982)
